beta-Alanine metabolism in an organism or community that the file does not name
Subsystem of model_rhoda_gf2 (baliga-lab/3H11_R12_SynCom), a genome-scale metabolic model of an organism or community that the file does not name. It holds 3 reactions and 5 genes.
The model file names no subsystems; reactions are grouped by the subsystem or pathway that their identifiers have in BiGG, VMH, KEGG or MetaCyc, so a group may be only a fragment of its pathway.

- L-Aspartate + H+ => CO2 + beta-Alanine in the cytosol. L-aspartate 1-carboxy-lyase (beta-alanine-forming) (EC 4.1.1.11, 4.1.1.15), encoded by FW510-R12_contig_1_2650.
- NADH + 2 H+ + beta-Alanine <=> H2O + NAD + 3-Aminopropanal in the cytosol. 3-aminopropanal:NAD+ oxidoreductase (EC 1.2.1.-, 1.2.1.19, 1.2.1.3), encoded by FW510-R12_contig_1_1235 or FW510-R12_contig_1_253 or FW510-R12_contig_1_76.
- ATP + beta-Alanine + Pantoate => PPi + AMP + 2 H+ + PAN in the cytosol. (R)-Pantoate:beta-alanine ligase (AMP-forming) (EC 6.3.2.1), encoded by FW510-R12_contig_1_2651.

Genes: FW510-R12_contig_1_2650, FW510-R12_contig_1_1235, FW510-R12_contig_1_253, FW510-R12_contig_1_76, FW510-R12_contig_1_2651